Path2Models BMID000000140851: D-Alanine metabolism
Organism: Bacillus amyloliquefaciens (strain FZB42)
4 reactions and 10 genes.
The model assigns no subsystems; reactions are grouped by the KEGG pathway of their KEGG reaction, so a group may be only a fragment of its pathway. Arrows are two-way because the pipeline did not curate directions.

reaction | equation | compartment | EC | gene rule | PMID
D-alanine:D-alanine ligase (ADP-forming) | H(+) + D-alanyl-D-alanine + ADP + phosphate ⇌ 2 D-alanine zwitterion + ATP | intracellular | 6.3.2.4 | RBAM_RS02460 [RBAM_004900] or MetaCyc_GCM4_488_MONOMER | -
D-Alanine:2-oxoglutarate aminotransferase | pyruvate + D-glutamate ⇌ D-alanine zwitterion + 2-oxoglutarate | intracellular | 2.6.1.21 | dat [RBAM_009900] or MetaCyc_GCM4_988_MONOMER | -
alanine racemase | D-alanine zwitterion ⇌ L-alanine zwitterion | intracellular | 5.1.1.1 | alr [RBAM_004980] or alr [RBAM_022540] or MetaCyc_GCM4_496_MONOMER | -
D-Alanine:poly(ribitol phosphate) ligase (AMP-forming) | H(+) + diphosphate(3-) + AMP + O-D-alanyl-poly(ribitol phosphate) ⇌ D-alanine zwitterion + poly(ribitol phosphate) + ATP | intracellular | 6.1.1.13 | dltA [RBAM_035710] or dltC [RBAM_035730] or MetaCyc_GCM4_3570_MONOMER or MetaCyc_GCM4_3568_MONOMER | -